Cardiolipin Biosynthesis CL(i-12:0/i-12:0/a-17:0/19:0) (SMP0431234)

Organism: Mus musculus
Category: Metabolite Pathway / Metabolic

Description:
Cardiolipin (CL) is an important component of the inner mitochondrial membrane where it constitutes about 20% of the total lipid composition. It is essential for the optimal function of numerous enzymes that are involved in mitochondrial energy metabolism (Wikipedia). Cardiolipin biosynthesis occurs mainly in the mitochondria, but there also exists an alternative synthesis route for CDP-diacylglycerol that takes place in the endoplasmic reticulum. This second route may supplement this pathway. All membrane-localized enzymes are coloured dark green in the image. First, dihydroxyacetone phosphate (or glycerone phosphate) from glycolysis is used by the cytosolic enzyme glycerol-3-phosphate dehydrogenase [NAD(+)] to synthesize sn-glycerol 3-phosphate. Second, the mitochondrial outer membrane enzyme glycerol-3-phosphate acyltransferase esterifies an acyl-group to the sn-1 position of sn-glycerol 3-phosphate to form 1-acyl-sn-glycerol 3-phosphate (lysophosphatidic acid or LPA). Third, the enzyme 1-acyl-sn-glycerol-3-phosphate acyltransferase converts LPA into phosphatidic acid (PA or 1,2-diacyl-sn-glycerol 3-phosphate) by esterifying an acyl-group to the sn-2 position of the glycerol backbone. PA is then transferred to the inner mitochondrial membrane to continue cardiolipin synthesis. Fourth, magnesium-dependent phosphatidate cytidylyltransferase catalyzes the conversion of PA into CDP-diacylglycerol. Fifth, CDP-diacylglycerol--glycerol-3-phosphate 3-phosphatidyltransferase synthesizes phosphatidylglycerophosphate (PGP). Sixth, phosphatidylglycerophosphatase and protein-tyrosine phosphatase dephosphorylates PGP to form phosphatidylglycerol (PG). Last, cardiolipin synthase catalyzes the synthesis of cardiolipin by transferring a phosphatidyl group from a second CDP-diacylglycerol to PG. It requires a divalent metal cation cofactor.

Reactions among these elements:
1. Dihydroxyacetone phosphate + NADH => Glycerol 3-phosphate + NAD; catalyst: Glycerol-3-phosphate dehydrogenase [NAD(+)], cytoplasmic (Gpd1)
2. Isododecanoyl-CoA + Glycerol 3-phosphate => Coenzyme A + LysoPA(i-12:0/0:0); catalyst: Glycerol-3-phosphate acyltransferase
3. LysoPA(i-12:0/0:0) + Isododecanoyl-CoA => PA(i-12:0/i-12:0) + Coenzyme A; catalyst: 1-Acyl-sn-glycerol-3-phosphate acyltransferase epsilon
4. Cytidine triphosphate + PA(i-12:0/i-12:0) => Pyrophosphate + CDP-DG(i-12:0/i-12:0); catalyst: Phosphatidate cytidylyltransferase 2
5. CDP-DG(i-12:0/i-12:0) + Glycerol 3-phosphate => PGP(i-12:0/i-12:0) + Cytidine monophosphate; catalyst: CDP-diacylglycerol--glycerol-3-phosphate 3-phosphatidyltransferase, mitochondrial

Proteins:
Glycerol-3-phosphate dehydrogenase [NAD(+)], cytoplasmic (Gpd1, P13707); Glycerol-3-phosphate dehydrogenase [NAD(+)], cytoplasmic (Gpd1, Q5DTS5); 1-Acyl-sn-glycerol-3-phosphate acyltransferase epsilon (Agpat5, Q9D1E8); 1-acyl-sn-glycerol-3-phosphate acyltransferase epsilon (Agpat5, Q8CGN6); Phosphatidate cytidylyltransferase 2 (Cds2, Q99L43); Phosphatidate cytidylyltransferase 2 (Cds2, Q6NSU1); CDP-diacylglycerol--glycerol-3-phosphate 3-phosphatidyltransferase, mitochondrial (Pgs1, Q8BHF7); CDP-diacylglycerol--glycerol-3-phosphate 3-phosphatidyltransferase, mitochondrial (Pgs1, Q8R4R7); Phosphatidylglycerophosphatase and protein-tyrosine phosphatase 1 (Ptpmt1, Q66GT5); Phosphatidylglycerophosphatase and protein-tyrosine phosphatase 1 (Ptpmt1, Q9D622); Glycerol-3-phosphate acyltransferase; Cardiolipin synthase

Genes in the diagram:
Gpam, Crls1

Metabolites:
CDP-DG(i-12:0/i-12:0); Coenzyme A; Cytidine monophosphate; Cytidine triphosphate; Dihydroxyacetone phosphate; Glycerol 3-phosphate; Hydrogen Ion; Isododecanoyl-CoA; LysoPA(i-12:0/0:0); NAD; NADH; PA(i-12:0/i-12:0); PG(16:0/16:0); PGP(i-12:0/i-12:0); Phosphate; Pyrophosphate; Water

References:
PMID 3027100, PMID 3755721, PMID 3015943, PMID 1721057, PMID 16682971, PMID 16141072